# Cardiolipin Biosynthesis CL(8:0/19:0/i-22:0/24:0) (SMP0327836)

Organism: Mus musculus
Category: Metabolite Pathway / Metabolic

## Summary
Cardiolipin (CL) is an important component of the inner mitochondrial membrane where it constitutes about 20% of the total lipid composition. It is essential for the optimal function of numerous enzymes that are involved in mitochondrial energy metabolism (Wikipedia). Cardiolipin biosynthesis occurs mainly in the mitochondria, but there also exists an alternative synthesis route for CDP-diacylglycerol that takes place in the endoplasmic reticulum. This second route may supplement this pathway. All membrane-localized enzymes are coloured dark green in the image. First, dihydroxyacetone phosphate (or glycerone phosphate) from glycolysis is used by the cytosolic enzyme glycerol-3-phosphate dehydrogenase [NAD(+)] to synthesize sn-glycerol 3-phosphate. Second, the mitochondrial outer membrane enzyme glycerol-3-phosphate acyltransferase esterifies an acyl-group to the sn-1 position of sn-glycerol 3-phosphate to form 1-acyl-sn-glycerol 3-phosphate (lysophosphatidic acid or LPA). Third, the enzyme 1-acyl-sn-glycerol-3-phosphate acyltransferase converts LPA into phosphatidic acid (PA or 1,2-diacyl-sn-glycerol 3-phosphate) by esterifying an acyl-group to the sn-2 position of the glycerol backbone. PA is then transferred to the inner mitochondrial membrane to continue cardiolipin synthesis. Fourth, magnesium-dependent phosphatidate cytidylyltransferase catalyzes the conversion of PA into CDP-diacylglycerol. Fifth, CDP-diacylglycerol--glycerol-3-phosphate 3-phosphatidyltransferase synthesizes phosphatidylglycerophosphate (PGP). Sixth, phosphatidylglycerophosphatase and protein-tyrosine phosphatase dephosphorylates PGP to form phosphatidylglycerol (PG). Last, cardiolipin synthase catalyzes the synthesis of cardiolipin by transferring a phosphatidyl group from a second CDP-diacylglycerol to PG. It requires a divalent metal cation cofactor.

## References
PMID 3027100, PMID 3755721, PMID 3015943, PMID 1721057, PMID 16682971, PMID 16141072